Biosynthesis of unsaturated fatty acids in Pseudomonas putida
Subsystem of 303.754 (emmamglass/ProbioticsAndWomensHealth), a genome-scale metabolic model of Pseudomonas putida. It holds 3 reactions and 21 genes.
The model file names no subsystems; reactions are grouped by the subsystem or pathway that their identifiers have in BiGG, VMH, KEGG or MetaCyc, so a group may be only a fragment of its pathway.
The model names genes by KEGG entries, such as bli:BL03119. These are probably homologs, not this organism's own genes.

1. rxn07573, EC 1.1.1.-
   3-Oxostearoyl-CoA + NADPH + H+ ⇌ 3-Hydroxystearoyl-CoA + NADP  (cytosol)
   Genes: bli:BL03119 or bsd:BLASA_2571 or acit:HPK19_04135 or pvc:G3341_09035 or ppu:PP_1914 or amag:I533_04885 or idi:CWC33_10415 or pmq:PM3016_3898 or pre:PCA10_35180 or dwd:DSCW_59060 or ppuh:B479_12060 or pfib:PI93_003135 or ppuh:B479_07205 or mvc:MSVAZ_2437 or mrd:Mrad2831_0334 or ppuh:B479_03415 or pagh:NIES204_35430 or bts:Btus_0756 or thet:F1847_01145 or mrm:A7982_02033

2. rxn07725, EC 4.2.1.-
   (6Z,9Z,12Z,15Z,18Z,21Z)-3-Hydroxytetracosahexa-6,9,12,15,18,21- enoyl-CoA ⇌ (2E,6Z,9Z,12Z,15Z,18Z,21Z)-Tetracosahepta-2,6,9,12,15,18,21-enoyl- CoA + H2O  (cytosol)
   Genes: ppuh:B479_08300

3. rxn07741, EC 4.2.1.-
   (6Z,9Z,12Z,15Z,18Z)-3-Hydroxytetracosapenta-6,9,12,15,18-enoyl-CoA ⇌ (2E,6Z,9Z,12Z,15Z,18Z)-Tetracosahexa-2,6,9,12,15,18-enoyl-CoA + H2O  (cytosol)
   Genes: ppuh:B479_08300

Genes: bli:BL03119, bsd:BLASA_2571, acit:HPK19_04135, pvc:G3341_09035, ppu:PP_1914, amag:I533_04885, idi:CWC33_10415, pmq:PM3016_3898, pre:PCA10_35180, dwd:DSCW_59060, ppuh:B479_12060, pfib:PI93_003135, ppuh:B479_07205, mvc:MSVAZ_2437, mrd:Mrad2831_0334, ppuh:B479_03415, pagh:NIES204_35430, bts:Btus_0756, thet:F1847_01145, mrm:A7982_02033, ppuh:B479_08300